AGORA2 Enterobacter cloacae EcWSU1: Pentose and glucuronate interconversions
Organism: Enterobacter cloacae EcWSU1
21 reactions and 27 genes.

1. arabinose-5-phosphate isomerase, EC 5.3.1.13
   D-ribulose 5-phosphate(2-) ⇌ D-Arabinose 5-phosphate  (cytosol)
   Genes: g.23417.CDS.3316 or g.23417.CDS.3153

2. ATP:D-arabinose 5-phosphotransferase
   D-Arabinose + ATP ⇌ ADP + D-Arabinose 5-phosphate + proton  (cytosol)
   Genes: g.23417.CDS.640

3. altronate hydrolase, EC 4.2.1.7
   D-Altronate → 2-Dehydro-3-deoxy-D-gluconate + Water  (cytosol)

4. 2-dehydro-3-deoxygluconokinase, EC 2.7.1.178, 2.7.1.45
   2-Dehydro-3-deoxy-D-gluconate + ATP → 2-Dehydro-3-deoxy-D-gluconate 6-phosphate + ADP + proton  (cytosol)
   Genes: 1045856.3.peg.4200

5. L-arabinose isomerase, EC 5.3.1.4
   L-arabinose ⇌ L-Ribulose  (cytosol)
   Genes: g.23417.CDS.490 or (g.23417.CDS.1345 or g.23417.CDS.3966)

6. D ribose aldose ketose isomerase
   D-ribose ⇌ D-ribulose  (cytosol)
   Genes: g.23417.CDS.2002

7. glucuronate isomerase (D-glucuronate), EC 5.3.1.12
   D-glucuronate ⇌ D-Fructuronate  (cytosol)
   Genes: g.23417.CDS.3008

8. Mannonate oxidoreductase, EC 1.1.1.57
   D-Mannonate + Nicotinamide adenine dinucleotide ⇌ D-Fructuronate + proton + Nicotinamide adenine dinucleotide - reduced  (cytosol)
   Genes: g.23417.CDS.3890

9. glucuronate isomerase (D-galacturonate), EC 5.3.1.12
   D-Galacturonate ⇌ D-Tagaturonate  (cytosol)
   Genes: g.23417.CDS.3008

10. tagaturonate reductase, EC 1.1.1.58
   D-Altronate + Nicotinamide adenine dinucleotide ⇌ proton + Nicotinamide adenine dinucleotide - reduced + D-Tagaturonate  (cytosol)
   Genes: g.23417.CDS.2011

11. 3-keto-L-gulonate 6-phosphate decarboxylase, EC 4.1.1.85
   3-keto-L-gulonate-6-phosphate + proton → Carbon dioxide + L-Xylulose 5-phosphate  (cytosol)
   Genes: g.23417.CDS.971

12. L-ribulose-5-phosphate 3-epimerase, EC 5.1.3.22, 5.-.-.-
   L-Ribulose 5-phosphate ⇌ L-Xylulose 5-phosphate  (cytosol)
   Genes: 1045856.3.4061_38.peg or 1045856.3.4489_38.peg

13. lacaldehyde reductase (R-propane-1,2-diol forming), EC 1.1.1.77
   proton + (R)-lactaldehyde + Nicotinamide adenine dinucleotide - reduced ⇌ (R)-propane-1,2-diol + Nicotinamide adenine dinucleotide  (cytosol)
   Genes: g.23417.CDS.2251

14. D-mannonate hydrolyase, EC 4.2.1.8
   D-Mannonate → 2-Dehydro-3-deoxy-D-gluconate + Water  (cytosol)
   Genes: g.23417.CDS.3951

15. ATP:D-ribulose-5-phosphate 1-phosphotransferase, EC 2.7.1.19
   ATP + D-ribulose 5-phosphate(2-) ⇌ ADP + proton + D-Ribulose 1,5-bisphosphate  (cytosol)
   Genes: g.23417.CDS.919 or g.23417.CDS.156

16. L-ribulose-phosphate 4-epimerase, EC 5.1.3.4
   L-Ribulose 5-phosphate ⇌ D-xylulose 5-phosphate(2-)  (cytosol)
   Genes: g.23417.CDS.987 or g.23417.CDS.244

17. Rhamnulokinase, EC 2.7.1.5
   ATP + L-xylulose ⇌ ADP + proton + L-Xylulose 1-phosphate  (cytosol)
   Genes: g.23417.CDS.4080

18. UDPglucoseNAD+ oxidoreductase, EC 1.1.1.22
   Water + 2 Nicotinamide adenine dinucleotide + UDPglucose ⇌ 3 proton + 2 Nicotinamide adenine dinucleotide - reduced + UDP-D-glucuronate  (cytosol)
   Genes: g.23417.CDS.2561 or g.23417.CDS.4154

19. xylose isomerase, EC 5.3.1.5
   aldehydo-D-xylose ⇌ D-xylulose  (cytosol)
   Genes: g.23417.CDS.671 or (g.23417.CDS.235 or g.23417.CDS.722)

20. 3-Dehydro-L-gulonate:NAD+ 2-oxidoreductase, EC 1.1.1.130
   3-dehydro-L-gulonate + Nicotinamide adenine dinucleotide phosphate ⇌ (4R,5S)-4,5,6-trihydroxy-2,3-dioxohexanoate + proton + Nicotinamide adenine dinucleotide phosphate - reduced  (cytosol)
   Genes: g.23417.CDS.555 or g.23417.CDS.555

21. 2,3 dioxo-L-gulonate reductase, EC 1.1.1.-
   (4R,5S)-4,5,6-trihydroxy-2,3-dioxohexanoate + proton + Nicotinamide adenine dinucleotide - reduced → 3-dehydro-L-gulonate + Nicotinamide adenine dinucleotide  (cytosol)
   Genes: g.23417.CDS.555 or g.23417.CDS.555